Fatty acid synthesis in Filifactor alocis ATCC 35896
Subsystem of AGORA 1.03 Filifactor alocis ATCC 35896, a genome-scale metabolic model of Filifactor alocis ATCC 35896. It holds 118 reactions and 8 genes.

1. 3-hydroxyacyl-[acyl-carrier-protein] dehydratase (n-C12:1) (3HAD121), EC 4.2.1.61
   (R)-3-hydroxy-cis-dodec-5-enoyl-[acyl-carrier protein] → H2O + trans-3-cis-5-dodecenoyl-[acyl-carrier protein]  (cytosol)

2. enoyl-[acyl-carrier-protein] reductase (NADH) (n-C12:1) (EAR121x), EC 1.3.1.9
   H+ + NADH + trans-3-cis-5-dodecenoyl-[acyl-carrier protein] → cis-dodec-5-enoyl-[acyl-carrier protein] (n-C12:1) + NAD+  (cytosol)

3. 3-oxoacyl-[acyl-carrier-protein] synthase (n-C14:1) (3OAS141), EC 2.3.1.41
   cis-dodec-5-enoyl-[acyl-carrier protein] (n-C12:1) + H+ + Malonyl-[acyl-carrier protein] → 3-oxo-cis-myristol-7-eoyl-[acyl-carrier protein] + acyl carrier protein + CO2  (cytosol)

4. acyl-[acyl-carrier-protein] synthetase  (n-C18:0) (AACPS6), EC 6.2.1.20
   acyl carrier protein + ATP + octadecanoate (n-C18:0) → AMP + Octadecanoyl-ACP (n-C18:0ACP) + Diphosphate  (cytosol)

5. acyl-[acyl-carrier-protein] synthetase  (n-C12:0) (AACPS7), EC 6.2.1.
   acyl carrier protein + ATP + laurate → AMP + Dodecanoyl-ACP (n-C12:0ACP) + Diphosphate  (cytosol)

6. 3-oxoacyl-[acyl-carrier-protein] synthase (n-C14:0) (3OAS140), EC 2.3.1.86
   Dodecanoyl-ACP (n-C12:0ACP) + H+ + Malonyl-[acyl-carrier protein] → 3-Oxotetradecanoyl-[acyl-carrier protein] + acyl carrier protein + CO2  (cytosol)
   Genes: g.26890.CDS.1600 and g.26890.CDS.1811

7. 3-oxoacyl-[acyl-carrier-protein] reductase (n-C14:0) (3OAR140), EC 1.1.1.100, 2.3.1.-, 2.3.1.85
   3-Oxotetradecanoyl-[acyl-carrier protein] + H+ + NADPH ⇌ (R)-3-Hydroxytetradecanoyl-[acyl-carrier protein] + NADP+  (cytosol)
   Genes: g.26890.CDS.975 or g.26890.CDS.1310 or g.26890.CDS.1193

8. 3-hydroxyacyl-[acyl-carrier-protein] dehydratase (n-C14:0) (3HAD140), EC 2.3.1.-, 2.3.1.85, 2.3.1.86
   (R)-3-Hydroxytetradecanoyl-[acyl-carrier protein] → H2O + trans-Tetradec-2-enoyl-[acyl-carrier protein]  (cytosol)

9. enoyl-[acyl-carrier-protein] reductase (NADH) (n-C14:0) (EAR140x), EC 2.3.1.-
   H+ + NADH + trans-Tetradec-2-enoyl-[acyl-carrier protein] → Myristoyl-ACP (n-C14:0ACP) + NAD+  (cytosol)

10. 3-oxoacyl-[acyl-carrier-protein] synthase (n-C16:0) (3OAS160), EC 2.3.1.86
   H+ + Malonyl-[acyl-carrier protein] + Myristoyl-ACP (n-C14:0ACP) → 3-Oxohexadecanoyl-[acyl-carrier protein] + acyl carrier protein + CO2  (cytosol)
   Genes: g.26890.CDS.1600 and g.26890.CDS.1811

11. 3-oxoacyl-[acyl-carrier-protein] reductase (n-C16:0) (3OAR160), EC 1.1.1.100, 2.3.1.-, 2.3.1.85
   3-Oxohexadecanoyl-[acyl-carrier protein] + H+ + NADPH ⇌ R-3-hydroxypalmitoyl-[acyl-carrier protein] + NADP+  (cytosol)
   Genes: g.26890.CDS.1310 or g.26890.CDS.975 or g.26890.CDS.1193

12. 3-hydroxyacyl-[acyl-carrier-protein] dehydratase (n-C16:0) (3HAD160), EC 2.3.1.-, 2.3.1.85, 2.3.1.86
   R-3-hydroxypalmitoyl-[acyl-carrier protein] → H2O + trans-Hexadec-2-enoyl-[acyl-carrier protein]  (cytosol)

13. enoyl-[acyl-carrier-protein] reductase (NADH) (n-C16:0) (EAR160x), EC 1.3.1.9
   H+ + NADH + trans-Hexadec-2-enoyl-[acyl-carrier protein] → NAD+ + Palmitoyl-ACP (n-C16:0ACP)  (cytosol)

14. 3-oxoacyl-[acyl-carrier-protein] synthase (n-C18:0) (3OAS180), EC 2.3.1.41
   H+ + Malonyl-[acyl-carrier protein] + Palmitoyl-ACP (n-C16:0ACP) → 3-Oxooctadecanoyl-[acyl-carrier protein] + acyl carrier protein + CO2  (cytosol)
   Genes: g.26890.CDS.1811 and g.26890.CDS.1600

15. 3-oxoacyl-[acyl-carrier-protein] reductase (n-C18:0) (3OAR180), EC 1.1.1.100
   3-Oxooctadecanoyl-[acyl-carrier protein] + H+ + NADPH ⇌ (R)-3-Hydroxyoctadecanoyl-[acyl-carrier protein] + NADP+  (cytosol)
   Genes: g.26890.CDS.1193 or g.26890.CDS.975 or g.26890.CDS.1310

16. 3-hydroxyacyl-[acyl-carrier-protein] dehydratase (n-C18:0) (3HAD180), EC 2.3.1.-, 4.2.1.-, 4.2.1.61
   (R)-3-Hydroxyoctadecanoyl-[acyl-carrier protein] → H2O + trans-octadec-2-enoyl-[acyl-carrier protein]  (cytosol)

17. enoyl-[acyl-carrier-protein] reductase (NADH) (n-C18:0) (EAR180x), EC 1.3.1.9
   H+ + NADH + trans-octadec-2-enoyl-[acyl-carrier protein] → NAD+ + Octadecanoyl-ACP (n-C18:0ACP)  (cytosol)

18. 3-hydroxy-palmetoyl-ACP synthesis (KAS_HP)
   2 H+ + Malonyl-[acyl-carrier protein] + Myristoyl-ACP (n-C14:0ACP) + NADPH → R-3-hydroxypalmitoyl-[acyl-carrier protein] + acyl carrier protein + CO2 + NADP+  (cytosol)

19. 3-hydroxyacyl-[acyl-carrier-protein] dehydratase (n-C14:1) (3HAD141), EC 4.2.1.61
   (R)-3-hydroxy-cis-myristol-7-eoyl-[acyl-carrier protein] → H2O + trans-3-cis-7-myristoleoyl-[acyl-carrier protein]  (cytosol)

20. enoyl-[acyl-carrier-protein] reductase (NADH) (n-C14:1) (EAR141x), EC 1.3.1.9
   H+ + NADH + trans-3-cis-7-myristoleoyl-[acyl-carrier protein] → NAD+ + cis-tetradec-7-enoyl-[acyl-carrier protein] (n-C14:1)  (cytosol)

21. 3-oxoacyl-[acyl-carrier-protein] synthase (n-C16:1) (3OAS161), EC 2.3.1.41
   H+ + Malonyl-[acyl-carrier protein] + cis-tetradec-7-enoyl-[acyl-carrier protein] (n-C14:1) → 3-oxo-cis-palm-9-eoyl-[acyl-carrier protein] + acyl carrier protein + CO2  (cytosol)

22. 3-hydroxyacyl-[acyl-carrier-protein] dehydratase (n-C16:1) (3HAD161), EC 4.2.1.61
   (R)-3-hydroxy-cis-palm-9-eoyl-[acyl-carrier protein] → H2O + trans-3-cis-9-palmitoleoyl-[acyl-carrier protein]  (cytosol)

23. enoyl-[acyl-carrier-protein] reductase (NADH) (n-C16:1) (EAR161x), EC 1.3.1.9
   H+ + NADH + trans-3-cis-9-palmitoleoyl-[acyl-carrier protein] → cis-hexadec-9-enoyl-[acyl-carrier protein] (n-C16:1) + NAD+  (cytosol)

24. 3-oxoacyl-[acyl-carrier-protein] synthase (n-C18:1) (3OAS181), EC 2.3.1.179
   H+ + cis-hexadec-9-enoyl-[acyl-carrier protein] (n-C16:1) + Malonyl-[acyl-carrier protein] → 3-oxo-cis-vacc-11-enoyl-[acyl-carrier protein] + acyl carrier protein + CO2  (cytosol)

25. 3-hydroxyacyl-[acyl-carrier-protein] dehydratase (n-C18:1) (3HAD181), EC 4.2.1.61
   (R)-3-hydroxy-cis-vacc-11-enoyl-[acyl-carrier protein] → H2O + trans-3-cis-11-vacceoyl-[acyl-carrier protein]  (cytosol)

26. enoyl-[acyl-carrier-protein] reductase (NADH) (n-C18:1) (EAR181x), EC 1.3.1.9
   H+ + NADH + trans-3-cis-11-vacceoyl-[acyl-carrier protein] → NAD+ + cis-octadec-11-enoyl-[acyl-carrier protein] (n-C18:1)  (cytosol)

27. 10-methyl-undecanoyl-ACPmalonyl-[acyl-carrier-protein] C-acyltransferase (decarboxylating) (3OAS10M11)
   10-methyl-undecanoyl-ACP + H+ + Malonyl-[acyl-carrier protein] → 12-methyl-3-oxo-tridecanoyl-ACP + acyl carrier protein + CO2  (cytosol)
   Genes: g.26890.CDS.1600 and g.26890.CDS.1811

28. 12-methyl-3-oxo-tridecanoyl-ACPNADP+ oxidoreductase (3OAR12M13)
   12-methyl-3-oxo-tridecanoyl-ACP + H+ + NADPH ⇌ 12-methyl-3-hydroxy-tridecanoyl-ACP + NADP+  (cytosol)
   Genes: g.26890.CDS.1193 or g.26890.CDS.975 or g.26890.CDS.1310

29. 3-oxoacyl-[acyl-carrier-protein] synthase (n-C12:1) (3OAS121), EC 2.3.1.41
   cis-dec-3-enoyl-[acyl-carrier protein] (n-C10:1) + H+ + Malonyl-[acyl-carrier protein] → 3-oxo-cis-dodec-5-enoyl-[acyl-carrier protein] + acyl carrier protein + CO2  (cytosol)

30. 12-methyl-tridecanoyl-ACPmalonyl-[acyl-carrier-protein] C-acyltransferase (decarboxylating) (3OAS12M13)
   12-methyl-tridecanoyl-ACP + H+ + Malonyl-[acyl-carrier protein] → 14-methyl-3-oxo-pentadecanoyl-ACP + acyl carrier protein + CO2  (cytosol)
   Genes: g.26890.CDS.1600 and g.26890.CDS.1811

31. 14-methyl-3-oxo-pentadecanoyl-ACPNADP+ oxidoreductase (3OAR14M15)
   14-methyl-3-oxo-pentadecanoyl-ACP + H+ + NADPH ⇌ 14-methyl-3-hydroxy-pentadecanoyl-ACP + NADP+  (cytosol)
   Genes: g.26890.CDS.1193 or g.26890.CDS.1310 or g.26890.CDS.975

32. 2-methylpropionyl-ACPmalonyl-[acyl-carrier-protein] C-acyltransferase (decarboxylating) (3OAS2M3)
   2-methylpropionyl-ACP,isobutyryl-ACP + H+ + Malonyl-[acyl-carrier protein] → 4-methyl-3-oxo-pentanoyl-ACP + acyl carrier protein + CO2  (cytosol)
   Genes: g.26890.CDS.1600 and g.26890.CDS.1811

33. 4-methyl-3-oxo-pentanoyl-ACPNADP+ oxidoreductase (3OAR4M5)
   4-methyl-3-oxo-pentanoyl-ACP + H+ + NADPH ⇌ 4-methyl-3-hydroxy-pentanoyl-ACP + NADP+  (cytosol)
   Genes: g.26890.CDS.1193 or g.26890.CDS.1310 or g.26890.CDS.975

34. 3-methylbutanoyl-ACPmalonyl-[acyl-carrier-protein] C-acyltransferase (decarboxylating) (3OAS3M4)
   3-methylbutanoyl-ACP,isovaleryl-ACP + H+ + Malonyl-[acyl-carrier protein] → 5-methyl-3-oxo-hexanoyl-ACP + acyl carrier protein + CO2  (cytosol)
   Genes: g.26890.CDS.1600 and g.26890.CDS.1811

35. 5-methyl-3-oxo-hexanoyl-ACPNADP+ oxidoreductase (3OAR5M6)
   5-methyl-3-oxo-hexanoyl-ACP + H+ + NADPH ⇌ 5-methyl-3-hydroxy-hexanoyl-ACP + NADP+  (cytosol)
   Genes: g.26890.CDS.975 or g.26890.CDS.1310 or g.26890.CDS.1193

36. 5-methyl-3-hydroxy-hexanoyl-ACP hydro-lyase (3HAD5M6)
   5-methyl-3-hydroxy-hexanoyl-ACP → 5-methyl-trans-hex-2-enoyl-ACP + H2O  (cytosol)
   Genes: unknown gene

37. 5mthex2eACP[c][e]:nad[c]P+ oxidoreductase (A-specific) (EAR5M6)
   5-methyl-trans-hex-2-enoyl-ACP + H+ + NADPH → 5-methyl-hexanoyl-ACP + NADP+  (cytosol)
   Genes: unknown gene

38. 5-methyl-hexanoyl-ACPmalonyl-[acyl-carrier-protein] C-acyltransferase (decarboxylating) (3OAS5M6)
   5-methyl-hexanoyl-ACP + H+ + Malonyl-[acyl-carrier protein] → 7-methyl-3-oxo-octanoyl-ACP + acyl carrier protein + CO2  (cytosol)
   Genes: g.26890.CDS.1811 and g.26890.CDS.1600

39. 7-methyl-3-oxo-octanoyl-ACPNADP+ oxidoreductase (3OAR7M8)
   7-methyl-3-oxo-octanoyl-ACP + H+ + NADPH ⇌ 7-methyl-3-hydroxy-octanoyl-ACP + NADP+  (cytosol)
   Genes: g.26890.CDS.975 or g.26890.CDS.1310 or g.26890.CDS.1193

40. 7-methyl-3-hydroxy-octanoyl-ACP hydro-lyase (3HAD7M8)
   7-methyl-3-hydroxy-octanoyl-ACP → 7-methyl-trans-oct-2-enoyl-ACP + H2O  (cytosol)
   Genes: unknown gene

41. 7mtoct2eACP[c][e]:nad[c]P+ oxidoreductase (A-specific) (EAR7M8)
   7-methyl-trans-oct-2-enoyl-ACP + H+ + NADPH → 7-methyl-octanoyl-ACP + NADP+  (cytosol)
   Genes: unknown gene

42. 7-methyl-octanoyl-ACPmalonyl-[acyl-carrier-protein] C-acyltransferase (decarboxylating) (3OAS7M8)
   7-methyl-octanoyl-ACP + H+ + Malonyl-[acyl-carrier protein] → 9-methyl-3-oxo-decanoyl-ACP + acyl carrier protein + CO2  (cytosol)
   Genes: g.26890.CDS.1811 and g.26890.CDS.1600

43. 9-methyl-3-oxo-decanoyl-ACPNADP+ oxidoreductase (3OAR9M10)
   9-methyl-3-oxo-decanoyl-ACP + H+ + NADPH ⇌ 9-methyl-3-hydroxy-decanoyl-ACP + NADP+  (cytosol)
   Genes: g.26890.CDS.1310 or g.26890.CDS.975 or g.26890.CDS.1193

44. 9-methyl-3-hydroxy-decanoyl-ACP hydro-lyase (3HAD9M10)
   9-methyl-3-hydroxy-decanoyl-ACP → 9-methyl-trans-dec-2-enoyl-ACP + H2O  (cytosol)
   Genes: unknown gene

45. 9-methyl-trans-dec-2-enoyl-ACPNAD+ oxidoreductase (A-specific) (EAR9M10x)
   9-methyl-trans-dec-2-enoyl-ACP + H+ + NADH → 9-methyl-decanoyl-ACP + NAD+  (cytosol)
   Genes: unknown gene

46. 9-methyl-decanoyl-ACPmalonyl-[acyl-carrier-protein] C-acyltransferase (decarboxylating) (3OAS9M10)
   9-methyl-decanoyl-ACP + H+ + Malonyl-[acyl-carrier protein] → 11-methyl-3-oxo-dodecanoyl-ACP + acyl carrier protein + CO2  (cytosol)
   Genes: g.26890.CDS.1600 and g.26890.CDS.1811

47. 11-methyl-3-oxo-dodecanoyl-ACPNADP+ oxidoreductase (3OAR11M12)
   11-methyl-3-oxo-dodecanoyl-ACP + H+ + NADPH ⇌ 11-methyl-3-hydroxy-dodecanoyl-ACP + NADP+  (cytosol)
   Genes: g.26890.CDS.1310 or g.26890.CDS.975 or g.26890.CDS.1193

48. 11-methyl-3-hydroxy-dodecanoyl-ACP hydro-lyase (3HAD11M12)
   11-methyl-3-hydroxy-dodecanoyl-ACP → 11-methyl-trans-dodec-2-enoyl-ACP + H2O  (cytosol)
   Genes: unknown gene

49. 11-methyl-trans-dodec-2-enoyl-ACPNAD+ oxidoreductase (A-specific) (EAR11M12x)
   11-methyl-trans-dodec-2-enoyl-ACP + H+ + NADH → 11-methyl-dodecanoyl-ACP + NAD+  (cytosol)
   Genes: unknown gene

50. 11-methyl-dodecanoyl-ACPmalonyl-[acyl-carrier-protein] C-acyltransferase (decarboxylating) (3OAS11M12)
   11-methyl-dodecanoyl-ACP + H+ + Malonyl-[acyl-carrier protein] → 13-methyl-3-oxo-tetra-decanoyl-ACP + acyl carrier protein + CO2  (cytosol)
   Genes: g.26890.CDS.1600 and g.26890.CDS.1811

51. 13-methyl-3-oxo-tetra-decanoyl-ACPNADP+ oxidoreductase (3OAR13M14)
   13-methyl-3-oxo-tetra-decanoyl-ACP + H+ + NADPH ⇌ 13-methyl-3-hydroxy-tetra-decanoyl-ACP + NADP+  (cytosol)
   Genes: g.26890.CDS.975 or g.26890.CDS.1310 or g.26890.CDS.1193

52. 13-methyl-3-hydroxy-tetra-decanoyl-ACP hydro-lyase (3HAD13M14)
   13-methyl-3-hydroxy-tetra-decanoyl-ACP → 13-methyl-trans-tetra-dec-2-enoyl-ACP + H2O  (cytosol)
   Genes: unknown gene

53. 13-methyl-trans-tetra-dec-2-enoyl-ACPNAD+ oxidoreductase (A-specific) (EAR13M14x)
   13-methyl-trans-tetra-dec-2-enoyl-ACP + H+ + NADH → 13-methyl-tetra-decanoyl-ACP + NAD+  (cytosol)
   Genes: unknown gene

54. 13-methyl-tetra-decanoyl-ACPmalonyl-[acyl-carrier-protein] C-acyltransferase (decarboxylating) (3OAS13M14)
   13-methyl-tetra-decanoyl-ACP + H+ + Malonyl-[acyl-carrier protein] → 15-methyl-3-oxo-hexa-decanoyl-ACP + acyl carrier protein + CO2  (cytosol)
   Genes: g.26890.CDS.1811 and g.26890.CDS.1600

55. 15-methyl-3-oxo-hexa-decanoyl-ACPNADP+ oxidoreductase (3OAR15M16)
   15-methyl-3-oxo-hexa-decanoyl-ACP + H+ + NADPH ⇌ 15-methyl-3-hydroxy-hexa-decanoyl-ACP + NADP+  (cytosol)
   Genes: g.26890.CDS.975 or g.26890.CDS.1310 or g.26890.CDS.1193

56. 15-methyl-3-hydroxy-hexa-decanoyl-ACP hydro-lyase (3HAD15M16)
   15-methyl-3-hydroxy-hexa-decanoyl-ACP → 15-methyl-trans-hexa-dec-2-enoyl-ACP + H2O  (cytosol)
   Genes: unknown gene

57. 15mtpalm2eACP[c][e]:nad[c]P+ oxidoreductase (A-specific) (EAR15M16)
   15-methyl-trans-hexa-dec-2-enoyl-ACP + H+ + NADPH → 15-methyl-hexa-decanoyl-ACP + NADP+  (cytosol)
   Genes: unknown gene

58. 4-methyl-3-oxo-hexanoyl-ACPmalonyl-[acyl-carrier-protein] C-acyltransferase (decarboxylating) (3OAS4M3O6)
   2-methylbutanoyl-ACP,2-methylbutyryl-ACP + H+ + Malonyl-[acyl-carrier protein] → 4-methyl-3-oxo-hexanoyl-ACP + acyl carrier protein + CO2  (cytosol)
   Genes: g.26890.CDS.1811 and g.26890.CDS.1600

59. 4-methyl-3-oxo-hexanoyl-ACPNADP+ oxidoreductase (3OAR4M6)
   4-methyl-3-oxo-hexanoyl-ACP + H+ + NADPH ⇌ 4-methyl-3-hydroxy-hexanoyl-ACP + NADP+  (cytosol)
   Genes: g.26890.CDS.1310 or g.26890.CDS.975 or g.26890.CDS.1193

60. 4-methyl-3-hydroxy-hexanoyl-ACP hydro-lyase (3HAD4M6)
   4-methyl-3-hydroxy-hexanoyl-ACP → 4-methyl-trans-hex-2-enoyl-ACP + H2O  (cytosol)
   Genes: unknown gene

61. 4mthex2eACP[c][e]:nad[c]P+ oxidoreductase (A-specific) (EAR4M6)
   4-methyl-trans-hex-2-enoyl-ACP + H+ + NADPH → 4-methyl-hexanoyl-ACP + NADP+  (cytosol)
   Genes: unknown gene

62. 4-methyl-hexanoyl-ACPmalonyl-[acyl-carrier-protein] C-acyltransferase (decarboxylating) (3OAS4M6)
   4-methyl-hexanoyl-ACP + H+ + Malonyl-[acyl-carrier protein] → 6-methyl-3-oxo-octanoyl-ACP + acyl carrier protein + CO2  (cytosol)
   Genes: g.26890.CDS.1600 and g.26890.CDS.1811

63. 6-methyl-3-oxo-octanoyl-ACPNADP+ oxidoreductase (3OAR6M8)
   6-methyl-3-oxo-octanoyl-ACP + H+ + NADPH ⇌ 6-methyl-3-hydroxy-octanoyl-ACP + NADP+  (cytosol)
   Genes: g.26890.CDS.1310 or g.26890.CDS.975 or g.26890.CDS.1193

64. 6-methyl-3-hydroxy-octanoyl-ACP hydro-lyase (3HAD6M8)
   6-methyl-3-hydroxy-octanoyl-ACP → 6-methyl-trans-oct-2-enoyl-ACP + H2O  (cytosol)
   Genes: unknown gene

65. 6-methyl-trans-oct-2-enoyl-ACPNAD+ oxidoreductase (A-specific) (EAR6M8x)
   6-methyl-trans-oct-2-enoyl-ACP + H+ + NADH → 6-methyl-octanoyl-ACP + NAD+  (cytosol)
   Genes: unknown gene

66. 6-methyl-octanoyl-ACPmalonyl-[acyl-carrier-protein] C-acyltransferase (decarboxylating) (3OAS6M8)
   6-methyl-octanoyl-ACP + H+ + Malonyl-[acyl-carrier protein] → 8-methyl-3-oxo-decanoyl-ACP + acyl carrier protein + CO2  (cytosol)
   Genes: g.26890.CDS.1811 and g.26890.CDS.1600

67. 8-methyl-3-oxo-decanoyl-ACPNADP+ oxidoreductase (3OAR8M10)
   8-methyl-3-oxo-decanoyl-ACP + H+ + NADPH ⇌ 8-methyl-3-hydroxy-decanoyl-ACP + NADP+  (cytosol)
   Genes: g.26890.CDS.1193 or g.26890.CDS.1310 or g.26890.CDS.975

68. 8-methyl-3-hydroxy-decanoyl-ACP hydro-lyase (3HAD8M10)
   8-methyl-3-hydroxy-decanoyl-ACP → 8-methyl-trans-dec-2-enoyl-ACP + H2O  (cytosol)
   Genes: unknown gene

69. 8-methyl-trans-dec-2-enoyl-ACPNAD+ oxidoreductase (A-specific) (EAR8M10x)
   8-methyl-trans-dec-2-enoyl-ACP + H+ + NADH → 8-methyl-decanoyl-ACP + NAD+  (cytosol)
   Genes: unknown gene

70. 8-methyl-decanoyl-ACPmalonyl-[acyl-carrier-protein] C-acyltransferase (decarboxylating) (3OAS8M10)
   8-methyl-decanoyl-ACP + H+ + Malonyl-[acyl-carrier protein] → 10-methyl-3-oxo-dodecanoyl-ACP + acyl carrier protein + CO2  (cytosol)
   Genes: g.26890.CDS.1600 and g.26890.CDS.1811

71. 10-methyl-3-oxo-dodecanoyl-ACPNADP+ oxidoreductase (3OAR10M12)
   10-methyl-3-oxo-dodecanoyl-ACP + H+ + NADPH ⇌ 10-methyl-3-hydroxy-dodecanoyl-ACP + NADP+  (cytosol)
   Genes: g.26890.CDS.1193 or g.26890.CDS.1310 or g.26890.CDS.975

72. 10-methyl-3-hydroxy-dodecanoyl-ACP hydro-lyase (3HAD10M12)
   10-methyl-3-hydroxy-dodecanoyl-ACP → 10-methyl-trans-dodec-2-enoyl-ACP + H2O  (cytosol)
   Genes: unknown gene

73. 10-methyl-trans-dodec-2-enoyl-ACPNAD+ oxidoreductase (A-specific) (EAR10M12x)
   10-methyl-trans-dodec-2-enoyl-ACP + H+ + NADH → 10-methyl-dodecanoyl-ACP + NAD+  (cytosol)
   Genes: unknown gene

74. 10-methyl-dodecanoyl-ACPmalonyl-[acyl-carrier-protein] C-acyltransferase (decarboxylating) (3OAS10M12)
   10-methyl-dodecanoyl-ACP + H+ + Malonyl-[acyl-carrier protein] → 12-methyl-3-oxo-tetra-decanoyl-ACP + acyl carrier protein + CO2  (cytosol)
   Genes: g.26890.CDS.1811 and g.26890.CDS.1600

75. 12-methyl-3-oxo-tetra-decanoyl-ACPNADP+ oxidoreductase (3OAR12M14)
   12-methyl-3-oxo-tetra-decanoyl-ACP + H+ + NADPH ⇌ 12-methyl-3-hydroxy-tetra-decanoyl-ACP + NADP+  (cytosol)
   Genes: g.26890.CDS.975 or g.26890.CDS.1310 or g.26890.CDS.1193

76. 12-methyl-3-hydroxy-tetra-decanoyl-ACP hydro-lyase (3HAD12M14)
   12-methyl-3-hydroxy-tetra-decanoyl-ACP → 12-methyl-trans-tetra-dec-2-enoyl-ACP + H2O  (cytosol)
   Genes: unknown gene

77. 12-methyl-trans-tetra-dec-2-enoyl-ACPNAD+ oxidoreductase (A-specific) (EAR12M14x)
   12-methyl-trans-tetra-dec-2-enoyl-ACP + H+ + NADH → 12-methyl-tetra-decanoyl-ACP + NAD+  (cytosol)
   Genes: unknown gene

78. 12-methyl-tetra-decanoyl-ACPmalonyl-[acyl-carrier-protein] C-acyltransferase (decarboxylating) (3OAS12M14)
   12-methyl-tetra-decanoyl-ACP + H+ + Malonyl-[acyl-carrier protein] → 14-methyl-3-oxo-hexa-decanoyl-ACP + acyl carrier protein + CO2  (cytosol)
   Genes: g.26890.CDS.1600 and g.26890.CDS.1811

79. 14-methyl-3-oxo-hexa-decanoyl-ACPNADP+ oxidoreductase (3OAR14M16)
   14-methyl-3-oxo-hexa-decanoyl-ACP + H+ + NADPH ⇌ 14-methyl-3-hydroxy-hexa-decanoyl-ACP + NADP+  (cytosol)
   Genes: g.26890.CDS.1193 or g.26890.CDS.1310 or g.26890.CDS.975

80. 14-methyl-3-hydroxy-hexa-decanoyl-ACP hydro-lyase (3HAD14M16)
   14-methyl-3-hydroxy-hexa-decanoyl-ACP → 14-methyl-trans-hexa-dec-2-enoyl-ACP + H2O  (cytosol)
   Genes: unknown gene

81. 14-methyl-trans-hexa-dec-2-enoyl-ACPNAD+ oxidoreductase (A-specific) (EAR14M16x)
   14-methyl-trans-hexa-dec-2-enoyl-ACP + H+ + NADH → 14-methyl-hexa-decanoyl-ACP + NAD+  (cytosol)
   Genes: unknown gene

82. 4-methyl-pentanoyl-ACPmalonyl-[acyl-carrier-protein] C-acyltransferase (decarboxylating) (3OAS4M5)
   4-methyl-pentanoyl-ACP + H+ + Malonyl-[acyl-carrier protein] → 6-methyl-3-oxo-heptanoyl-ACP + acyl carrier protein + CO2  (cytosol)
   Genes: g.26890.CDS.1811 and g.26890.CDS.1600

83. 6-methyl-3-oxo-heptanoyl-ACPNADP+ oxidoreductase (3OAR6M7)
   6-methyl-3-oxo-heptanoyl-ACP + H+ + NADPH ⇌ 6-methyl-3-hydroxy-heptanoyl-ACP + NADP+  (cytosol)
   Genes: g.26890.CDS.1310 or g.26890.CDS.975 or g.26890.CDS.1193

84. 6-methyl-heptanoyl-ACPmalonyl-[acyl-carrier-protein] C-acyltransferase (decarboxylating) (3OAS6M7)
   6-methyl-heptanoyl-ACP + H+ + Malonyl-[acyl-carrier protein] → 8-methyl-3-oxo-nonanoyl-ACP + acyl carrier protein + CO2  (cytosol)
   Genes: g.26890.CDS.1600 and g.26890.CDS.1811

85. 8-methyl-3-oxo-nonanoyl-ACPNADP+ oxidoreductase (3OAR8M9)
   8-methyl-3-oxo-nonanoyl-ACP + H+ + NADPH ⇌ 8-methyl-3-hydroxy-nonanoyl-ACP + NADP+  (cytosol)
   Genes: g.26890.CDS.975 or g.26890.CDS.1310 or g.26890.CDS.1193

86. 8-methyl-nonanoyl-ACPmalonyl-[acyl-carrier-protein] C-acyltransferase (decarboxylating) (3OAS8M9)
   8-methyl-nonanoyl-ACP + H+ + Malonyl-[acyl-carrier protein] → 10-methyl-3-oxo-undecanoyl-ACP + acyl carrier protein + CO2  (cytosol)
   Genes: g.26890.CDS.1600 and g.26890.CDS.1811

87. 10-methyl-3-oxo-undecanoyl-ACPNADP+ oxidoreductase (3OAR10M11)
   10-methyl-3-oxo-undecanoyl-ACP + H+ + NADPH ⇌ 10-methyl-3-hydroxy-undecanoyl-ACP + NADP+  (cytosol)
   Genes: g.26890.CDS.1310 or g.26890.CDS.975 or g.26890.CDS.1193

88. 3-hydroxyacyl-CoA ((R)-3-hydroxybutanoyl-CoA) (ECOAH1R)
   (R)-3-hydroxybutanoyl-CoA(4-) ⇌ crotonoyl-CoA(4-) + H2O  (cytosol)
   Genes: g.26890.CDS.193 or g.26890.CDS.1767

89. 3-hydroxyacyl-CoA dehydratase (3-hydroxybutanoyl-CoA) (ECOAH1), EC 4.2.1.150, 4.2.1.17, 4.2.1.55
   (S)-3-hydroxybutanoyl-CoA(4-) ⇌ crotonoyl-CoA(4-) + H2O  (cytosol)

90. 3-hydroxyacyl-CoA dehydrogenase (acetoacetyl-CoA) (HACD1), EC 1.1.1.35
   Acetoacetyl-CoA + H+ + NADH ⇌ (S)-3-hydroxybutanoyl-CoA(4-) + NAD+  (cytosol)
   Genes: (g.26890.CDS.1242 and unknown gene) or g.26890.CDS.1242

91. 3-hydroxyacyl-CoA dehydrogenase (3-oxohexanoyl-CoA) (HACD2), EC 1.1.1.211, 1.1.1.35
   3-Oxohexanoyl-CoA + H+ + NADH ⇌ (S)-3-Hydroxyhexanoyl-CoA + NAD+  (cytosol)
   Genes: (unknown gene and g.26890.CDS.1242) or g.26890.CDS.1242

92. 3-hydroxyacyl-CoA dehydrogenase (3-oxooctanoyl-CoA) (HACD3), EC 1.1.1.211, 1.1.1.35
   3-Oxooctanoyl-CoA + H+ + NADH ⇌ (S)-3-Hydroxyoctanoyl-CoA + NAD+  (cytosol)
   Genes: (unknown gene and g.26890.CDS.1242) or g.26890.CDS.1242

93. 3-hydroxyacyl-CoA dehydrogenase (3-oxodecanoyl-CoA) (HACD4), EC 1.1.1.211, 1.1.1.35
   3-Oxodecanoyl-CoA + H+ + NADH ⇌ (S)-3-Hydroxydecanoyl-CoA + NAD+  (cytosol)
   Genes: (g.26890.CDS.1242 and unknown gene) or g.26890.CDS.1242

94. 3-hydroxyacyl-CoA dehydrogenase (3-oxododecanoyl-CoA) (HACD5), EC 1.1.1.211, 1.1.1.35
   3-Oxododecanoyl-CoA + H+ + NADH ⇌ (S)-3-Hydroxydodecanoyl-CoA + NAD+  (cytosol)
   Genes: (unknown gene and g.26890.CDS.1242) or g.26890.CDS.1242

95. 3-hydroxyacyl-CoA dehydrogenase (3-oxotetradecanoyl-CoA) (HACD6), EC 1.1.1.211, 1.1.1.35
   3-Oxotetradecanoyl-CoA + H+ + NADH ⇌ (S)-3-Hydroxytetradecanoyl-CoA + NAD+  (cytosol)
   Genes: (unknown gene and g.26890.CDS.1242) or g.26890.CDS.1242

96. 3-hydroxyacyl-CoA dehydrogenase (3-oxohexadecanoyl-CoA) (HACD7), EC 1.1.1.211, 1.1.1.35
   3-oxopalmitoyl-CoA(4-) + H+ + NADH ⇌ (S)-3-Hydroxyhexadecanoyl-CoA + NAD+  (cytosol)
   Genes: (unknown gene and g.26890.CDS.1242) or g.26890.CDS.1242

97. 3-hydroxyacyl-CoA dehydrogenase (2-Methylacetoacetyl-CoA) (HACD9), EC 1.1.1.178, 1.1.1.35
   (2S,3S)-3-hydroxy-2-methylbutanoyl-CoA(4-) + NAD+ ⇌ 2-methylacetoacetyl-CoA(4-) + H+ + NADH  (cytosol)
   Genes: (g.26890.CDS.1242 and unknown gene) or g.26890.CDS.1242

98. 3-hydroxyadipyl-CoA dehydrogenase (NADH) (HADPCOADH3), EC 1.1.1.157, 1.1.1.35
   (3S)-3-Hydroxyadipyl-CoA + NAD+ → H+ + NADH + 3-Oxoadipyl-CoA  (cytosol)
   Genes: (unknown gene and g.26890.CDS.1242) or g.26890.CDS.1242

99. beta-ketoacyl-ACP synthase (KAS14), EC 2.3.1.-, 2.3.1.179, 2.3.1.180
   Acetyl-ACP + H+ + Malonyl-[acyl-carrier protein] → acyl carrier protein + Acetoacetyl-ACP + CO2  (cytosol)
   Genes: g.26890.CDS.1811 and g.26890.CDS.1600

100. 3-oxoacyl-[acyl-carrier-protein] reductase (n-C4:0) (3OAR40), EC 1.1.1.100
   Acetoacetyl-ACP + H+ + NADPH ⇌ (3R)-3-Hydroxyacyl-[acyl-carrier protein] + NADP+  (cytosol)
   Genes: g.26890.CDS.975 or g.26890.CDS.1310 or g.26890.CDS.1193

101. 3-hydroxyacyl-[acyl-carrier-protein] dehydratase (n-C4:0) (3HAD40), EC 4.2.1.58
   (3R)-3-Hydroxyacyl-[acyl-carrier protein] → But-2-enoyl-[acyl-carrier protein] + H2O  (cytosol)

102. enoyl-[acyl-carrier-protein] reductase (NADH) (n-C4:0) (EAR40x), EC 2.3.1.-
   But-2-enoyl-[acyl-carrier protein] + H+ + NADH → Butyryl-ACP (n-C4:0ACP) + NAD+  (cytosol)

103. 3-oxoacyl-[acyl-carrier-protein] synthase (n-C6:0) (3OAS60), EC 2.3.1.86
   Butyryl-ACP (n-C4:0ACP) + H+ + Malonyl-[acyl-carrier protein] → 3-Oxohexanoyl-[acyl-carrier protein] + acyl carrier protein + CO2  (cytosol)
   Genes: g.26890.CDS.1600 and g.26890.CDS.1811

104. 3-oxoacyl-[acyl-carrier-protein] reductase (n-C6:0) (3OAR60), EC 1.1.1.100, 2.3.1.-, 2.3.1.85
   3-Oxohexanoyl-[acyl-carrier protein] + H+ + NADPH ⇌ (R)-3-Hydroxyhexanoyl-[acyl-carrier protein] + NADP+  (cytosol)
   Genes: g.26890.CDS.1193 or g.26890.CDS.1310 or g.26890.CDS.975

105. 3-hydroxyacyl-[acyl-carrier-protein] dehydratase (n-C6:0) (3HAD60), EC 2.3.1.-, 2.3.1.85, 2.3.1.86
   (R)-3-Hydroxyhexanoyl-[acyl-carrier protein] → H2O + trans-Hex-2-enoyl-[acyl-carrier protein]  (cytosol)

106. enoyl-[acyl-carrier-protein] reductase (NADH) (n-C6:0) (EAR60x), EC 2.3.1.-
   H+ + NADH + trans-Hex-2-enoyl-[acyl-carrier protein] → Hexanoyl-ACP (n-C6:0ACP) + NAD+  (cytosol)

107. 3-oxoacyl-[acyl-carrier-protein] synthase (n-C8:0) (3OAS80), EC 2.3.1.86
   H+ + Hexanoyl-ACP (n-C6:0ACP) + Malonyl-[acyl-carrier protein] → 3-Oxooctanoyl-[acyl-carrier protein] + acyl carrier protein + CO2  (cytosol)
   Genes: g.26890.CDS.1811 and g.26890.CDS.1600

108. 3-oxoacyl-[acyl-carrier-protein] reductase (n-C8:0) (3OAR80), EC 1.1.1.100, 2.3.1.-, 2.3.1.85
   3-Oxooctanoyl-[acyl-carrier protein] + H+ + NADPH ⇌ (R)-3-Hydroxyoctanoyl-[acyl-carrier protein] + NADP+  (cytosol)
   Genes: g.26890.CDS.1193 or g.26890.CDS.1310 or g.26890.CDS.975

109. 3-hydroxyacyl-[acyl-carrier-protein] dehydratase (n-C8:0) (3HAD80), EC 2.3.1.-, 2.3.1.85, 2.3.1.86
   (R)-3-Hydroxyoctanoyl-[acyl-carrier protein] → H2O + trans-Oct-2-enoyl-[acyl-carrier protein]  (cytosol)

110. enoyl-[acyl-carrier-protein] reductase (NADH) (n-C8:0) (EAR80x), EC 2.3.1.-
   H+ + NADH + trans-Oct-2-enoyl-[acyl-carrier protein] → NAD+ + Octanoyl-ACP (n-C8:0ACP)  (cytosol)

111. 3-oxoacyl-[acyl-carrier-protein] synthase (n-C10:0) (3OAS100), EC 2.3.1.86
   H+ + Malonyl-[acyl-carrier protein] + Octanoyl-ACP (n-C8:0ACP) → 3-Oxodecanoyl-[acyl-carrier protein] + acyl carrier protein + CO2  (cytosol)
   Genes: g.26890.CDS.1600 and g.26890.CDS.1811

112. 3-oxoacyl-[acyl-carrier-protein] reductase (n-C10:0) (3OAR100), EC 1.1.1.100, 2.3.1.-, 2.3.1.85
   3-Oxodecanoyl-[acyl-carrier protein] + H+ + NADPH ⇌ (R)-3-Hydroxydecanoyl-[acyl-carrier protein] + NADP+  (cytosol)
   Genes: g.26890.CDS.1193 or g.26890.CDS.1310 or g.26890.CDS.975

113. 3-hydroxyacyl-[acyl-carrier-protein] dehydratase (n-C10:0) (3HAD100), EC 2.3.1.-, 2.3.1.85, 2.3.1.86
   (R)-3-Hydroxydecanoyl-[acyl-carrier protein] → H2O + trans-Dec-2-enoyl-[acyl-carrier protein]  (cytosol)

114. enoyl-[acyl-carrier-protein] reductase (NADH) (n-C10:0) (EAR100x), EC 2.3.1.-
   H+ + NADH + trans-Dec-2-enoyl-[acyl-carrier protein] → Decanoyl-ACP (n-C10:0ACP) + NAD+  (cytosol)

115. 3-oxoacyl-[acyl-carrier-protein] synthase (n-C12:0) (3OAS120), EC 2.3.1.86
   Decanoyl-ACP (n-C10:0ACP) + H+ + Malonyl-[acyl-carrier protein] → 3-Oxododecanoyl-[acyl-carrier protein] + acyl carrier protein + CO2  (cytosol)
   Genes: g.26890.CDS.1811 and g.26890.CDS.1600

116. 3-oxoacyl-[acyl-carrier-protein] reductase (n-C12:0) (3OAR120), EC 1.1.1.100, 2.3.1.-, 2.3.1.85
   3-Oxododecanoyl-[acyl-carrier protein] + H+ + NADPH ⇌ (R)-3-Hydroxydodecanoyl-[acyl-carrier protein] + NADP+  (cytosol)
   Genes: g.26890.CDS.1310 or g.26890.CDS.975 or g.26890.CDS.1193

117. 3-hydroxyacyl-[acyl-carrier-protein] dehydratase (n-C12:0) (3HAD120), EC 2.3.1.-, 2.3.1.85, 2.3.1.86
   (R)-3-Hydroxydodecanoyl-[acyl-carrier protein] → H2O + trans-Dodec-2-enoyl-[acyl-carrier protein]  (cytosol)

118. enoyl-[acyl-carrier-protein] reductase (NADH) (n-C12:0) (EAR120x), EC 2.3.1.-
   H+ + NADH + trans-Dodec-2-enoyl-[acyl-carrier protein] → Dodecanoyl-ACP (n-C12:0ACP) + NAD+  (cytosol)